Vitamin B12 metabolism in Streptococcus agalactiae GB00865
Subsystem of AGORA2 Streptococcus agalactiae GB00865, a genome-scale metabolic model of Streptococcus agalactiae GB00865, version 2.01. It holds 12 reactions and 3 genes.

reaction | equation | compartment | EC | gene rule | PMID
Cobinamide adenyltransferase | ATP + Cobinamide + proton ⇌ Adenosyl cobinamide + triphosphate(5-) | cytosol | 2.5.1.17 | - | -
Adenosyl cobinamide kinase | Adenosyl cobinamide + ATP → Adenosyl cobinamide phosphate + ADP + proton | cytosol | 2.7.1.156 | - | -
Adenosyl cobinamide phosphate guanyltransferase | Adenosyl cobinamide phosphate + GTP + proton → Adenosine-GDP-cobinamide + Diphosphate | cytosol | 2.7.1.156 | - | -
Adenosylcobalamin 5-phosphate synthase | Adenosine-GDP-cobinamide + N1-(alpha-D-ribosyl)-5,6-dimethylbenzimidazole → Adenosylcobalamin + GMP + proton | cytosol | 3.1.3.73 | - | -
precorrin-8X methylmutase | cobalt-precorrin 8 ⇌ Cobyrinate | cytosol | 5.4.1.2 | QOR44_RS05340 or QOR44_RS02715 or SAG0341_RS118960 | -
Oxygen Independent coproporphyrinogen-III oxidase | 2 S-Adenosyl-L-methionine + Coproporphyrinogen III → 2 Carbon dioxide + 2 5-Deoxyadenosine + 2 L-methionine + Protoporphyrinogen IX | cytosol | 1.3.99.22 | - | -
protoporphyrinogen oxidase (anaerobic) | 3 Fumarate + Protoporphyrinogen IX → Protoporphyrin + 3 Succinate | cytosol | 1.3.3.4 | - | -
precorrin-8X methylmutase | proton + Precorrin 8 → Hydrogenobyrinate | cytosol | 5.4.1.2 | QOR44_RS05340 or QOR44_RS02715 or SAG0341_RS118960 | -
alpha-ribazole 5-phosphate phosphatase | N1-(5-Phospho-alpha-D-ribosyl)-5,6-dimethylbenzimidazole + Water → hydrogenphosphate + N1-(alpha-D-ribosyl)-5,6-dimethylbenzimidazole | cytosol | 3.1.3.- | - | -
uroporphyrinogen methyltransferase | 2 S-Adenosyl-L-methionine + Uroporphyrinogen III → 2 S-Adenosyl-L-homocysteine + dihydrosirohydrochlorin + proton | cytosol | 2.1.1.107 | - | -
sirohydrochlorin dehydrogenase (NAD) | dihydrosirohydrochlorin + Nicotinamide adenine dinucleotide → proton + Nicotinamide adenine dinucleotide - reduced + sirohydrochlorin | cytosol | 1.3.1.76, 2.1.1.107 | - | -
sirohydrochlorin ferrochelatase | Fe2+ + sirohydrochlorin → 3 proton + Siroheme | cytosol | 2.1.1.107, 1.3.1.76, 4.99.1.4 | - | -